A KEGG organism pathway
Organism: Cryptococcus deneoformans B-3501A (Eukaryotes > Fungi > Basidiomycetes > Tremellomycetes)
Projected from a reference pathway through KEGG orthologs, so not all of it need apply to this organism.

## Interactions and regulation (reference wiring, genes placed by orthology)
* Key: -> activation, -| inhibition, => induced expression, =| repressed expression, --- binding, -+- dissociation, ..> indirect effect, -/- lost interaction, ... state change.
* CNBF1610 [TTK] -> CNBJ0960 [MAD1] (phosphorylation)
* CNBJ0960 [MAD1] -+- the complex of CNBC5740 [MAD2] + CNBH4130 [CDC20]
* the complex of CNBC5740 [MAD2] + CNBH4130 [CDC20] -> the complex of CNBC5740 [MAD2] + CNBH4130 [CDC20] + CNBE2790 [BUB3]
* the complex of CNBC5740 [MAD2] + CNBH4130 [CDC20] + CNBE2790 [BUB3] -| the complex of CNBE3540 [APC1] group (CNBE3540 [APC1], CNBN2380 [APC2], CNBA2940 [APC3], CNBC5800 [APC5], CNBE3810 [APC6], CNBC1450 [APC8], CNBF2360 [APC10], CNBA4030 [APC11]) + CNBH4130 [CDC20]
* the complex of CNBE3540 [APC1] group + CNBH4130 [CDC20] -| CNBG0970 [CDH1] (ubiquitination)
* CNBB0380 [HRAD1] --- CNBB1540 [HRAD17]
* the complex of CNBA7900 [SKP1]/CNBN1130 [CUL1]/CNBB2560 [RBX1] + CNBA6530 [CDC4]/CNBI3420 [CDC4] -| CNBJ2130 [CDC6]/CNBJ2200 [CDC6] (ubiquitination)
* CNBJ2130 [CDC6]/CNBJ2200 [CDC6] --- CNBE3430 [ORC1] group (CNBE3430 [ORC1], CNBK2220 [ORC2], CNBM1710 [ORC4], CNBA2820 [ORC5])
* CNBE3430 [ORC1] group --- CNBB0410 [MCM5] group (CNBB0410 [MCM5], CNBF3160 [MCM7], CNBM1700 [MCM4], CNBG2380 [MCM2], CNBA0870 [MCM3], CNBB1260 [MCM6])
* the complex of CNBG0900 [BUB1] + CNBE2790 [BUB3] -> CNBH4130 [CDC20] (phosphorylation)
* CNBE2790 [BUB3] -> the complex of CNBC5740 [MAD2] + CNBH4130 [CDC20] + CNBE2790 [BUB3]
* CNBC6620 [MRC1] -> CNBI2640 [RAD53]
* CNBC5500 [CDC28] ..> the complex of CNBL0280 [PHO85] + CNBG2800 [PCL1]
* CNBC5500 [CDC28] -> CNBJ2130 [CDC6]/CNBJ2200 [CDC6] (phosphorylation)
* CNBC6390 [MIH1] -> CNBC5500 [CDC28] (dephosphorylation)
* CNBF2540 [CKS1]/CNBF3520 [CKS1] --- CNBC5500 [CDC28]
* CNBB5030 [ESP1] -| the complex of CNBD3430 [SMC3] + CNBB3040 [SMC1] + CNBD4790 [SCC1] + CNBA7730 [STAG1_2]
* CNBL0690 [BUB2] -| CNBL1630 [TEM1]
* CNBE0150 [PHO81] -| CNBL0280 [PHO85]
* CNBE0150 [PHO81] is linked to Orthophosphate (relation type not given)
* CNBE1440 [CDC45] --- CNBB0410 [MCM5] group
* the complex of CNBN1540 [DBF4] + CNBA5970 [CDC7] -> CNBB0410 [MCM5] group (phosphorylation)
* the complex of CNBA7900 [SKP1]/CNBN1130 [CUL1]/CNBB2560 [RBX1] + CNBF2660 [MET30] -| CNBG0770 [SWE1]/CNBG2640 [SWE1] (ubiquitination)
* CNBG0770 [SWE1]/CNBG2640 [SWE1] -| the complex of CNBC5500 [CDC28] + CNBJ3340 [CLB2] (phosphorylation)
* the complex of CNBK1910 [HSL1] + CNBC2710 [PRMT5] -| CNBG0770 [SWE1]/CNBG2640 [SWE1] (phosphorylation)
* the complex of CNBE3540 [APC1] group + CNBG0970 [CDH1] -| CNBJ3340 [CLB2] (ubiquitination)
* CNBL1910 [MOB1]/CNBF2860 [MOB1] -> CNBA4600 [CDC14] (phosphorylation)
* CNBA4600 [CDC14] -> CNBG0970 [CDH1] (dephosphorylation)

## Genes
* CNBC5500: hypothetical protein [K04563; EC 2.7.11.22]
* CNBB4890: hypothetical protein [K06647]
* CNBJ2130: hypothetical protein [K02213]
* CNBJ2200: hypothetical protein [K02213]
* CNBE3430: hypothetical protein [K02603]
* CNBK2220: hypothetical protein [K02604]
* CNBM1710: hypothetical protein [K02606]
* CNBA2820: hypothetical protein [K02607]
* CNBG2380: hypothetical protein [K02540; EC 5.6.2.3]
* CNBA0870: hypothetical protein [K02541; EC 5.6.2.3]
* CNBM1700: hypothetical protein [K02212; EC 5.6.2.3]
* CNBB0410: hypothetical protein [K02209; EC 5.6.2.3]
* CNBB1260: hypothetical protein [K02542; EC 5.6.2.3]
* CNBF3160: hypothetical protein [K02210; EC 5.6.2.3]
* CNBA5970: hypothetical protein [K02214; EC 2.7.11.1]
* CNBN1540: hypothetical protein [K02309]
* CNBE1440: hypothetical protein [K06628]
* CNBN0050: hypothetical protein [K12412]
* CNBE0270: hypothetical protein [K04371; EC 2.7.11.24]
* CNBE0440: hypothetical protein [K04371; EC 2.7.11.24]
* CNBE3540: hypothetical protein [K03348]
* CNBN2380: hypothetical protein [K03349]
* CNBA2940: hypothetical protein [K03350]
* CNBC5800: hypothetical protein [K03352]
* CNBE3810: hypothetical protein [K03353]
* CNBC1450: hypothetical protein [K03355]
* CNBF2360: hypothetical protein [K03357]
* CNBA4030: hypothetical protein [K03358]
* CNBH4130: hypothetical protein [K03363]
* CNBA7900: hypothetical protein [K03094]
* CNBN1130: hypothetical protein [K03347]
* CNBB2560: hypothetical protein [K03868; EC 2.3.2.32]
* CNBI3290: hypothetical protein [K03360]
* CNBA6530: hypothetical protein [K03361]
* CNBI3420: hypothetical protein [K03361]
* CNBG2800: hypothetical protein [K06656]
* CNBL0280: hypothetical protein [K06655; EC 2.7.11.22]
* CNBE0150: hypothetical protein [K06653]
* CNBF1610: hypothetical protein [K08866; EC 2.7.12.1]
* CNBJ0960: hypothetical protein [K06679]
* CNBC5740: hypothetical protein [K02537]
* CNBG0900: hypothetical protein [K02178; EC 2.7.11.1]
* CNBE2790: hypothetical protein [K02180]
* CNBE2550: hypothetical protein [K02307]
* CNBG0730: hypothetical protein [K02216; EC 2.7.11.1]
* CNBB5030: hypothetical protein [K02365; EC 3.4.22.49]
* CNBF1600: hypothetical protein [K04354]
* CNBE3610: hypothetical protein [K04382; EC 3.1.3.16]
* CNBM1970: hypothetical protein [K03456]
* CNBL0690: hypothetical protein [K02179]
* CNBL1630: hypothetical protein [K06682]
* CNBL1910: hypothetical protein [K06685]
* CNBF2860: hypothetical protein [K06685]
* CNBA4600: hypothetical protein [K06639; EC 3.1.3.16, 3.1.3.48]
* CNBG0970: hypothetical protein [K03364]
* CNBJ3340: hypothetical protein [K23469]
* CNBC6390: hypothetical protein [K02555; EC 3.1.3.48]
* CNBF2540: hypothetical protein [K02219]
* CNBF3520: hypothetical protein [K02219]
* CNBG0770: hypothetical protein [K03114; EC 2.7.11.1]
* CNBG2640: hypothetical protein [K03114; EC 2.7.11.1]
* CNBF2660: hypothetical protein [K10259]
* CNBH1180: hypothetical protein [K18669; EC 2.7.12.1]
* CNBK1910: hypothetical protein [K02515; EC 2.7.11.-]
* CNBC2710: hypothetical protein [K02516; EC 2.1.1.320]
* CNBB0380: hypothetical protein [K02830; EC 3.1.11.2]
* CNBB1540: hypothetical protein [K06662]
* CNBC6620: hypothetical protein [K11272]
* CNBI2640: hypothetical protein [K02831; EC 2.7.11.-]
* CNBK1120: hypothetical protein [K06665]
* CNBE3820: hypothetical protein [K06666]
* CNBB3040: hypothetical protein [K06636]
* CNBD3430: hypothetical protein [K06669]
* CNBD4790: hypothetical protein [K06670]
* CNBA7730: hypothetical protein [K06671]
* CNBA5100: hypothetical protein [K06672]
* CNBG0520: hypothetical protein [K06674]
* CNBE0920: hypothetical protein [K06675]
* CNBI0060: hypothetical protein [K06676]
* CNBK0510: hypothetical protein [K06677]
* CNBA6400: hypothetical protein [K06678]

This pathway is Cell cycle - yeast - Cryptococcus deneoformans B-3501A.
KEGG pathway cnb04111
Class: Cellular Processes > Cell growth and death

Mitotic cell cycle progression is accomplished through a reproducible sequence of events, DNA replication (S phase) and mitosis (M phase) separated temporally by gaps (G1 and G2 phases). G1, S, and G2 phases are collectively known as interphase. In yeast Cdc28 is the catalytic subunit of the cyclin-dependent kinase (CDK). At G1 phase Cdc28 associates with G1-cyclins Cln1 to Cln3, while B-type cyclins Clb1 to Clb6 regulate Cdc28 during S, G2, and M phases. Cln3/Cdc28 activity is required for cells to pass through 'start', the commitment point in G1. When Cln3/Cdc28 accumulates more than a certain threshold, SBF (Swi4/Swi6) and MBF (Mbp1/Swi6) are activated, promoting transcription of Cln1, Cln2, and other genes required for S-phase progression. Cln1 and Cln2 interacting with Cdc28 promote activation of B-type cyclin associated CDK, which drives DNA replication and entry into mitosis. Specifically, Cdc28 association with Clb2 and Clb1 promotes entry into mitosis. Cells suffering from DNA damage, spindle misorientation, or spindle assembly defect do not undergo the metaphase-anaphase transition for chromosome segregation and fail to exit from mitosis. The spindle assembly checkpoint activates Mad2, which in turn prevents chromosome segregation by inhibiting degradation of the securin Pds1. Moreover, Pds1 is phosphorylated and stabilized in response to DNA damage in a Chk1-dependent manner. The spindle checkpoint is also involved in the Cdc14 release from the nucleolus. Cdc14 dephosphorylates Swi5, Sic1, and Cdh1, leading to inhibition of Cdc28 and degradation of cyclin required for mitotic exit.
